Glutathione metabolism in Pseudomonas putida B001
Subsystem of AGORA2 Pseudomonas putida B001, a genome-scale metabolic model of Pseudomonas putida B001, version 2.01. It holds 8 reactions and 9 genes.
Reactions are grouped by the subsystem they have in other AGORA2 strains.

- L-3-Cyanoalanine + L-glutamate + H+ <-> gamma-Glutamyl-beta-cyanoalanine + H2O in the cytoplasm. (5-Glutamyl)-peptide:amino-acid 5-glutamyltransferase (EC 2.3.2.2), encoded by PPB1_RS19685 or PPB1_RS01045. MetaNetX MNXR74185.
- L-3-Cyanoalanine + L-glutamate + 2 H+ -> gamma-Glutamyl-3-aminopropiononitrile + CO2 + H2O in the cytoplasm. (5-Glutamyl)-peptide:amino-acid 5-glutamyltransferase (EC 2.3.2.2), encoded by PPB1_RS01045 or PPB1_RS19685. MetaNetX MNXR79647.
- L-cysteinylglycine + H2O -> L-cysteine + Glycine in the cytoplasm. Alanyl Aminopeptidase (Cys-Gly) (EC 3.4.11.1, 3.4.11.2, 3.4.11.23, 3.4.13.-, 3.4.13.18), encoded by PPB1_RS09970 or PPB1_RS06855 or PPB1_RS14820. Rhea 28786; KEGG R00899; MetaNetX MNXR95828.
- ATP + L-cysteine + L-glutamate -> ADP + gamma-L-Glutamyl-L-cysteine + H+ + phosphate in the cytoplasm. Gamma-Glutamylcysteine Synthetase (EC 6.3.2.2), encoded by PPB1_RS05455. Rhea 13288; KEGG R00894; MetaNetX MNXR100074.
- ATP + gamma-L-Glutamyl-L-cysteine + Glycine -> ADP + Reduced glutathione + H+ + phosphate in the cytoplasm. Glutathione Synthetase (EC 6.3.2.3), encoded by PPB1_RS23655. Rhea 13560; KEGG R00497; MetaNetX MNXR100450.
- 2 Reduced glutathione + Hydrogen peroxide -> Oxidized glutathione + 2 H2O in the cytoplasm. Glutathione Peroxidase (EC 1.11.1.9), encoded by PPB1_RS22995. MetaNetX MNXR2828.
- 2 Reduced glutathione + NADP+ <-> Oxidized glutathione + H+ + NADPH in the cytoplasm. glutathione disulfide reductase (EC 1.8.1.7), encoded by PPB1_RS02760. MetaNetX MNXR2826.
- L-cysteinylglycine + L-glutamate -> Reduced glutathione + H2O in the cytoplasm. Gamma-glutamyltransferase (EC 2.3.2.2), encoded by PPB1_RS19685 or PPB1_RS01045. MetaNetX MNXR31648.